Methionine Metabolism in Limosilactobacillus reuteri
Subsystem of Lreu_draft_3_refined_3 (Lactobacillus_reuteri_MM41A_GEM), a genome-scale metabolic model of Limosilactobacillus reuteri. It holds 12 reactions and 15 genes.
The model file names no subsystems; reactions are grouped by the subsystem or pathway that their identifiers have in BiGG, VMH, KEGG or MetaCyc, so a group may be only a fragment of its pathway.

reaction | equation | compartment | EC | gene rule | PMID
HSERTA: Homoserine O trans acetylase | Acetyl-CoA + L-Homoserine ⇌ O Acetyl L homoserine + CoA | cytosol | 2.3.1.31 | MBLCLPDI_01947 | -
AHSERL2: O-Acetyl-L-homoserine acetate-lyase (adding methanethiol) | O Acetyl L homoserine + Hydrogen sulfide ⇌ Acetate + H+ + L-Homocysteine | cytosol | 2.5.1.49 | MBLCLPDI_02039 | -
CYSTS: Cystathionine beta synthase | L-Homocysteine + L-Serine → L-Cystathionine + H2O | cytosol | 4.2.1.22 | MBLCLPDI_01711 | -
CYSTGL: Cystathionine g lyase | L-Cystathionine + H2O → 2-Oxobutanoate + L-Cysteine + Ammonium | cytosol | 4.4.1.1 | lp_3517_missing or MBLCLPDI_00320 | -
SHSL1: O-succinylhomoserine lyase (L-cysteine) | L-Cysteine + O-Succinyl-L-homoserine → L-Cystathionine + H+ + Succinate | cytosol | 2.5.1.48 | MBLCLPDI_00320 | -
CYSTL: Cystathionine b-lyase | L-Cystathionine + H2O → L-Homocysteine + Ammonium + Pyruvate | cytosol | 4.4.1.8 | (MBLCLPDI_00320 or (b3008_missing or MBLCLPDI_02078)) or (MBLCLPDI_00320 or lp_3517_missing) | -
HCYSMT: Homocysteine S-methyltransferase | S-Adenosyl-L-methionine + L-Homocysteine → S-Adenosyl-L-homocysteine + H+ + L-Methionine | cytosol | 2.1.1.-, 2.1.1.10 | MBLCLPDI_00667 or MBLCLPDI_01170 | -
AHCYSNS: S-adenosylhomocysteine nucleosidase | S-Adenosyl-L-homocysteine + H2O → Adenine + S-Ribosyl-L-homocysteine | cytosol | 3.2.2.9 | MBLCLPDI_00684 | -
METAT: Methionine adenosyltransferase | ATP + H2O + L-Methionine → S-Adenosyl-L-methionine + Phosphate + Diphosphate | cytosol | 2.5.1.6 | MBLCLPDI_01433 | -
METGL: Methionine g lyase | H2O + L-Methionine → 2-Oxobutanoate + Methanethiol + Ammonium | cytosol | 4.4.1.11 | MBLCLPDI_00320 | -
HSST: Homoserine O-succinyltransferase | L-Homoserine + Succinyl-CoA → CoA + O-Succinyl-L-homoserine | cytosol | 2.3.1.46 | MBLCLPDI_01947 | -
METSOXR1: L-methionine-S-oxide reductase | L-Methionine Sulfoxide + Reduced thioredoxin → H2O + L-Methionine + Oxidized thioredoxin | cytosol | 1.8.4.11, 1.8.4.13, 1.8.4.14 | (b3551_missing and b2582_missing) or (b2582_missing and MBLCLPDI_01332) or (b3781_missing and MBLCLPDI_01332) or (b3551_missing and b3781_missing) | -